Fatty acid synthesis in Clostridium butyricum E4 str BoNT E BL5262
Subsystem of AGORA2 Clostridium butyricum E4 str BoNT E BL5262, a genome-scale metabolic model of Clostridium butyricum E4 str BoNT E BL5262, version 2.01. It holds 112 reactions and 9 genes.

1. 10-methyl-undecanoyl-ACPmalonyl-[acyl-carrier-protein] C-acyltransferase (decarboxylating), EC 2.3.1.41
   10-methyl-undecanoyl-ACP + H+ + Malonyl-[acyl-carrier protein] → 12-methyl-3-oxo-tridecanoyl-ACP + acyl carrier protein + CO2  (cytosol)
   Genes: g.2662.peg.2378 and g.2662.peg.2775
   MetaNetX MNXR47572

2. 12-methyl-3-oxo-tridecanoyl-ACPNADP+ oxidoreductase, EC 1.1.1.100
   12-methyl-3-oxo-tridecanoyl-ACP + H+ + NADPH ⇌ 12-methyl-3-hydroxy-tridecanoyl-ACP + NADP+  (cytosol)
   Genes: g.2662.peg.644 or g.2662.peg.1977 or g.2662.peg.2779 or g.2662.peg.2904
   MetaNetX MNXR27700

3. 12-methyl-3-hydroxy-tridecanoyl-ACP hydro-lyase, EC 4.2.1.59
   12-methyl-3-hydroxy-tridecanoyl-ACP → 12-methyl-trans-tridec-2-enoyl-ACP + H2O  (cytosol)
   Genes: g.2662.peg.2053
   MetaNetX MNXR27701

4. 12-methyl-tridecanoyl-ACPmalonyl-[acyl-carrier-protein] C-acyltransferase (decarboxylating), EC 2.3.1.41
   12-methyl-tridecanoyl-ACP + H+ + Malonyl-[acyl-carrier protein] → 14-methyl-3-oxo-pentadecanoyl-ACP + acyl carrier protein + CO2  (cytosol)
   Genes: g.2662.peg.2378 and g.2662.peg.2775
   MetaNetX MNXR47573

5. 14-methyl-3-oxo-pentadecanoyl-ACPNADP+ oxidoreductase, EC 1.1.1.100
   14-methyl-3-oxo-pentadecanoyl-ACP + H+ + NADPH ⇌ 14-methyl-3-hydroxy-pentadecanoyl-ACP + NADP+  (cytosol)
   Genes: g.2662.peg.644 or g.2662.peg.1977 or g.2662.peg.2779 or g.2662.peg.2904
   MetaNetX MNXR27704

6. 14-methyl-3-hydroxy-pentadecanoyl-ACP hydro-lyase, EC 4.2.1.59
   14-methyl-3-hydroxy-pentadecanoyl-ACP → 14-methyl-trans-pentadec-2-enoyl-ACP + H2O  (cytosol)
   Genes: g.2662.peg.2053
   MetaNetX MNXR27705

7. 2-methylpropionyl-ACPmalonyl-[acyl-carrier-protein] C-acyltransferase (decarboxylating), EC 2.3.1.41
   2-methylpropionyl-ACP,isobutyryl-ACP + H+ + Malonyl-[acyl-carrier protein] → 4-methyl-3-oxo-pentanoyl-ACP + acyl carrier protein + CO2  (cytosol)
   Genes: g.2662.peg.2378 and g.2662.peg.2775
   MetaNetX MNXR47568

8. 4-methyl-3-oxo-pentanoyl-ACPNADP+ oxidoreductase, EC 1.1.1.100
   4-methyl-3-oxo-pentanoyl-ACP + H+ + NADPH ⇌ 4-methyl-3-hydroxy-pentanoyl-ACP + NADP+  (cytosol)
   Genes: g.2662.peg.644 or g.2662.peg.1977 or g.2662.peg.2779 or g.2662.peg.2904
   MetaNetX MNXR27684

9. 4-methyl-3-hydroxy-pentanoyl-ACP hydro-lyase, EC 4.2.1.59
   4-methyl-3-hydroxy-pentanoyl-ACP → 4-methyl-trans-pent-2-enoyl-ACP + H2O  (cytosol)
   Genes: g.2662.peg.2053
   MetaNetX MNXR27685

10. 3-methylbutanoyl-ACPmalonyl-[acyl-carrier-protein] C-acyltransferase (decarboxylating), EC 2.3.1.41
   3-methylbutanoyl-ACP,isovaleryl-ACP + H+ + Malonyl-[acyl-carrier protein] → 5-methyl-3-oxo-hexanoyl-ACP + acyl carrier protein + CO2  (cytosol)
   Genes: g.2662.peg.2378 and g.2662.peg.2775
   MetaNetX MNXR47561

11. 5-methyl-3-oxo-hexanoyl-ACPNADP+ oxidoreductase, EC 1.1.1.100
   5-methyl-3-oxo-hexanoyl-ACP + H+ + NADPH ⇌ 5-methyl-3-hydroxy-hexanoyl-ACP + NADP+  (cytosol)
   Genes: g.2662.peg.644 or g.2662.peg.1977 or g.2662.peg.2779 or g.2662.peg.2904
   MetaNetX MNXR27659

12. 5-methyl-3-hydroxy-hexanoyl-ACP hydro-lyase, EC 4.2.1.59
   5-methyl-3-hydroxy-hexanoyl-ACP → 5-methyl-trans-hex-2-enoyl-ACP + H2O  (cytosol)
   Genes: g.2662.peg.2053
   MetaNetX MNXR27660

13. 5-methyl-trans-hex-2-enoyl-ACPNAD+ oxidoreductase (A-specific), EC 1.3.1.9
   5-methyl-trans-hex-2-enoyl-ACP + H+ + NADH → 5-methyl-hexanoyl-ACP + NAD+  (cytosol)
   MetaNetX MNXR27713

14. 5-methyl-hexanoyl-ACPmalonyl-[acyl-carrier-protein] C-acyltransferase (decarboxylating), EC 2.3.1.41
   5-methyl-hexanoyl-ACP + H+ + Malonyl-[acyl-carrier protein] → 7-methyl-3-oxo-octanoyl-ACP + acyl carrier protein + CO2  (cytosol)
   Genes: g.2662.peg.2378 and g.2662.peg.2775
   MetaNetX MNXR47562

15. 7-methyl-3-oxo-octanoyl-ACPNADP+ oxidoreductase, EC 1.1.1.100
   7-methyl-3-oxo-octanoyl-ACP + H+ + NADPH ⇌ 7-methyl-3-hydroxy-octanoyl-ACP + NADP+  (cytosol)
   Genes: g.2662.peg.644 or g.2662.peg.1977 or g.2662.peg.2779 or g.2662.peg.2904
   MetaNetX MNXR27663

16. 7-methyl-3-hydroxy-octanoyl-ACP hydro-lyase, EC 4.2.1.59
   7-methyl-3-hydroxy-octanoyl-ACP → 7-methyl-trans-oct-2-enoyl-ACP + H2O  (cytosol)
   Genes: g.2662.peg.2053
   MetaNetX MNXR27664

17. 7mtoct2eACP[c][e]:nad[c]P+ oxidoreductase (A-specific), EC 1.3.1.10
   7-methyl-trans-oct-2-enoyl-ACP + H+ + NADPH → 7-methyl-octanoyl-ACP + NADP+  (cytosol)
   MetaNetX MNXR27665

18. 7-methyl-octanoyl-ACPmalonyl-[acyl-carrier-protein] C-acyltransferase (decarboxylating), EC 2.3.1.41
   7-methyl-octanoyl-ACP + H+ + Malonyl-[acyl-carrier protein] → 9-methyl-3-oxo-decanoyl-ACP + acyl carrier protein + CO2  (cytosol)
   Genes: g.2662.peg.2378 and g.2662.peg.2775
   MetaNetX MNXR47563

19. 9-methyl-3-oxo-decanoyl-ACPNADP+ oxidoreductase, EC 1.1.1.100
   9-methyl-3-oxo-decanoyl-ACP + H+ + NADPH ⇌ 9-methyl-3-hydroxy-decanoyl-ACP + NADP+  (cytosol)
   Genes: g.2662.peg.644 or g.2662.peg.1977 or g.2662.peg.2779 or g.2662.peg.2904
   MetaNetX MNXR27667

20. 9-methyl-3-hydroxy-decanoyl-ACP hydro-lyase, EC 4.2.1.59
   9-methyl-3-hydroxy-decanoyl-ACP → 9-methyl-trans-dec-2-enoyl-ACP + H2O  (cytosol)
   Genes: g.2662.peg.2053
   MetaNetX MNXR27668

21. 9-methyl-trans-dec-2-enoyl-ACPNAD+ oxidoreductase (A-specific), EC 1.3.1.9
   9-methyl-trans-dec-2-enoyl-ACP + H+ + NADH → 9-methyl-decanoyl-ACP + NAD+  (cytosol)
   MetaNetX MNXR27715

22. 9-methyl-decanoyl-ACPmalonyl-[acyl-carrier-protein] C-acyltransferase (decarboxylating), EC 2.3.1.41
   9-methyl-decanoyl-ACP + H+ + Malonyl-[acyl-carrier protein] → 11-methyl-3-oxo-dodecanoyl-ACP + acyl carrier protein + CO2  (cytosol)
   Genes: g.2662.peg.2378 and g.2662.peg.2775
   MetaNetX MNXR47564

23. 11-methyl-3-oxo-dodecanoyl-ACPNADP+ oxidoreductase, EC 1.1.1.100
   11-methyl-3-oxo-dodecanoyl-ACP + H+ + NADPH ⇌ 11-methyl-3-hydroxy-dodecanoyl-ACP + NADP+  (cytosol)
   Genes: g.2662.peg.644 or g.2662.peg.1977 or g.2662.peg.2779 or g.2662.peg.2904
   MetaNetX MNXR27671

24. 11-methyl-3-hydroxy-dodecanoyl-ACP hydro-lyase, EC 4.2.1.59
   11-methyl-3-hydroxy-dodecanoyl-ACP → 11-methyl-trans-dodec-2-enoyl-ACP + H2O  (cytosol)
   Genes: g.2662.peg.2053
   MetaNetX MNXR27672

25. 11-methyl-trans-dodec-2-enoyl-ACPNAD+ oxidoreductase (A-specific), EC 1.3.1.9
   11-methyl-trans-dodec-2-enoyl-ACP + H+ + NADH → 11-methyl-dodecanoyl-ACP + NAD+  (cytosol)
   MetaNetX MNXR27716

26. 11-methyl-dodecanoyl-ACPmalonyl-[acyl-carrier-protein] C-acyltransferase (decarboxylating), EC 2.3.1.41
   11-methyl-dodecanoyl-ACP + H+ + Malonyl-[acyl-carrier protein] → 13-methyl-3-oxo-tetra-decanoyl-ACP + acyl carrier protein + CO2  (cytosol)
   Genes: g.2662.peg.2378 and g.2662.peg.2775
   MetaNetX MNXR47565

27. 13-methyl-3-oxo-tetra-decanoyl-ACPNADP+ oxidoreductase, EC 1.1.1.100
   13-methyl-3-oxo-tetra-decanoyl-ACP + H+ + NADPH ⇌ 13-methyl-3-hydroxy-tetra-decanoyl-ACP + NADP+  (cytosol)
   Genes: g.2662.peg.644 or g.2662.peg.1977 or g.2662.peg.2779 or g.2662.peg.2904
   MetaNetX MNXR27675

28. 13-methyl-3-hydroxy-tetra-decanoyl-ACP hydro-lyase, EC 4.2.1.59
   13-methyl-3-hydroxy-tetra-decanoyl-ACP → 13-methyl-trans-tetra-dec-2-enoyl-ACP + H2O  (cytosol)
   Genes: g.2662.peg.2053
   MetaNetX MNXR27676

29. 13-methyl-trans-tetra-dec-2-enoyl-ACPNAD+ oxidoreductase (A-specific), EC 1.3.1.9
   13-methyl-trans-tetra-dec-2-enoyl-ACP + H+ + NADH → 13-methyl-tetra-decanoyl-ACP + NAD+  (cytosol)
   MetaNetX MNXR27717

30. 13-methyl-tetra-decanoyl-ACPmalonyl-[acyl-carrier-protein] C-acyltransferase (decarboxylating), EC 2.3.1.41
   13-methyl-tetra-decanoyl-ACP + H+ + Malonyl-[acyl-carrier protein] → 15-methyl-3-oxo-hexa-decanoyl-ACP + acyl carrier protein + CO2  (cytosol)
   Genes: g.2662.peg.2378 and g.2662.peg.2775
   MetaNetX MNXR47566

31. 15-methyl-3-oxo-hexa-decanoyl-ACPNADP+ oxidoreductase, EC 1.1.1.100
   15-methyl-3-oxo-hexa-decanoyl-ACP + H+ + NADPH ⇌ 15-methyl-3-hydroxy-hexa-decanoyl-ACP + NADP+  (cytosol)
   Genes: g.2662.peg.644 or g.2662.peg.1977 or g.2662.peg.2779 or g.2662.peg.2904
   MetaNetX MNXR27679

32. 15-methyl-3-hydroxy-hexa-decanoyl-ACP hydro-lyase, EC 4.2.1.59
   15-methyl-3-hydroxy-hexa-decanoyl-ACP → 15-methyl-trans-hexa-dec-2-enoyl-ACP + H2O  (cytosol)
   Genes: g.2662.peg.2053
   MetaNetX MNXR27680

33. 15-methyl-trans-hexa-dec-2-enoyl-ACPNAD+ oxidoreductase (A-specific), EC 1.3.1.9
   15-methyl-trans-hexa-dec-2-enoyl-ACP + H+ + NADH → 15-methyl-hexa-decanoyl-ACP + NAD+  (cytosol)
   MetaNetX MNXR27718

34. 4-methyl-3-oxo-hexanoyl-ACPmalonyl-[acyl-carrier-protein] C-acyltransferase (decarboxylating), EC 2.3.1.41
   2-methylbutanoyl-ACP,2-methylbutyryl-ACP + H+ + Malonyl-[acyl-carrier protein] → 4-methyl-3-oxo-hexanoyl-ACP + acyl carrier protein + CO2  (cytosol)
   Genes: g.2662.peg.2378 and g.2662.peg.2775
   MetaNetX MNXR47554

35. 4-methyl-3-oxo-hexanoyl-ACPNADP+ oxidoreductase, EC 1.1.1.100
   4-methyl-3-oxo-hexanoyl-ACP + H+ + NADPH ⇌ 4-methyl-3-hydroxy-hexanoyl-ACP + NADP+  (cytosol)
   Genes: g.2662.peg.644 or g.2662.peg.1977 or g.2662.peg.2779 or g.2662.peg.2904
   MetaNetX MNXR27634

36. 4-methyl-3-hydroxy-hexanoyl-ACP hydro-lyase, EC 4.2.1.59
   4-methyl-3-hydroxy-hexanoyl-ACP → 4-methyl-trans-hex-2-enoyl-ACP + H2O  (cytosol)
   Genes: g.2662.peg.2053
   MetaNetX MNXR27635

37. 4-methyl-trans-hex-2-enoyl-ACPNAD+ oxidoreductase (A-specific), EC 1.3.1.9
   4-methyl-trans-hex-2-enoyl-ACP + H+ + NADH → 4-methyl-hexanoyl-ACP + NAD+  (cytosol)
   MetaNetX MNXR27707

38. 4-methyl-hexanoyl-ACPmalonyl-[acyl-carrier-protein] C-acyltransferase (decarboxylating), EC 2.3.1.41
   4-methyl-hexanoyl-ACP + H+ + Malonyl-[acyl-carrier protein] → 6-methyl-3-oxo-octanoyl-ACP + acyl carrier protein + CO2  (cytosol)
   Genes: g.2662.peg.2378 and g.2662.peg.2775
   MetaNetX MNXR47555

39. 6-methyl-3-oxo-octanoyl-ACPNADP+ oxidoreductase, EC 1.1.1.100
   6-methyl-3-oxo-octanoyl-ACP + H+ + NADPH ⇌ 6-methyl-3-hydroxy-octanoyl-ACP + NADP+  (cytosol)
   Genes: g.2662.peg.644 or g.2662.peg.1977 or g.2662.peg.2779 or g.2662.peg.2904
   MetaNetX MNXR27638

40. 6-methyl-3-hydroxy-octanoyl-ACP hydro-lyase, EC 4.2.1.59
   6-methyl-3-hydroxy-octanoyl-ACP → 6-methyl-trans-oct-2-enoyl-ACP + H2O  (cytosol)
   Genes: g.2662.peg.2053
   MetaNetX MNXR27639

41. 6mtoct2eACP[c][e]:nad[c]P+ oxidoreductase (A-specific), EC 1.3.1.10
   6-methyl-trans-oct-2-enoyl-ACP + H+ + NADPH → 6-methyl-octanoyl-ACP + NADP+  (cytosol)
   MetaNetX MNXR27640

42. 6-methyl-octanoyl-ACPmalonyl-[acyl-carrier-protein] C-acyltransferase (decarboxylating), EC 2.3.1.41
   6-methyl-octanoyl-ACP + H+ + Malonyl-[acyl-carrier protein] → 8-methyl-3-oxo-decanoyl-ACP + acyl carrier protein + CO2  (cytosol)
   Genes: g.2662.peg.2378 and g.2662.peg.2775
   MetaNetX MNXR47556

43. 8-methyl-3-oxo-decanoyl-ACPNADP+ oxidoreductase, EC 1.1.1.100
   8-methyl-3-oxo-decanoyl-ACP + H+ + NADPH ⇌ 8-methyl-3-hydroxy-decanoyl-ACP + NADP+  (cytosol)
   Genes: g.2662.peg.644 or g.2662.peg.1977 or g.2662.peg.2779 or g.2662.peg.2904
   MetaNetX MNXR27642

44. 8-methyl-3-hydroxy-decanoyl-ACP hydro-lyase, EC 4.2.1.59
   8-methyl-3-hydroxy-decanoyl-ACP → 8-methyl-trans-dec-2-enoyl-ACP + H2O  (cytosol)
   Genes: g.2662.peg.2053
   MetaNetX MNXR27643

45. 8mtdec2eACP[c][e]:nad[c]P+ oxidoreductase (A-specific), EC 1.3.1.10
   8-methyl-trans-dec-2-enoyl-ACP + H+ + NADPH → 8-methyl-decanoyl-ACP + NADP+  (cytosol)
   MetaNetX MNXR27644

46. 8-methyl-decanoyl-ACPmalonyl-[acyl-carrier-protein] C-acyltransferase (decarboxylating), EC 2.3.1.41
   8-methyl-decanoyl-ACP + H+ + Malonyl-[acyl-carrier protein] → 10-methyl-3-oxo-dodecanoyl-ACP + acyl carrier protein + CO2  (cytosol)
   Genes: g.2662.peg.2378 and g.2662.peg.2775
   MetaNetX MNXR47557

47. 10-methyl-3-oxo-dodecanoyl-ACPNADP+ oxidoreductase, EC 1.1.1.100
   10-methyl-3-oxo-dodecanoyl-ACP + H+ + NADPH ⇌ 10-methyl-3-hydroxy-dodecanoyl-ACP + NADP+  (cytosol)
   Genes: g.2662.peg.644 or g.2662.peg.1977 or g.2662.peg.2779 or g.2662.peg.2904
   MetaNetX MNXR27646

48. 10-methyl-3-hydroxy-dodecanoyl-ACP hydro-lyase, EC 4.2.1.59
   10-methyl-3-hydroxy-dodecanoyl-ACP → 10-methyl-trans-dodec-2-enoyl-ACP + H2O  (cytosol)
   Genes: g.2662.peg.2053
   MetaNetX MNXR27647

49. 10-methyl-trans-dodec-2-enoyl-ACPNAD+ oxidoreductase (A-specific), EC 1.3.1.9
   10-methyl-trans-dodec-2-enoyl-ACP + H+ + NADH → 10-methyl-dodecanoyl-ACP + NAD+  (cytosol)
   MetaNetX MNXR27710

50. 10-methyl-dodecanoyl-ACPmalonyl-[acyl-carrier-protein] C-acyltransferase (decarboxylating), EC 2.3.1.41
   10-methyl-dodecanoyl-ACP + H+ + Malonyl-[acyl-carrier protein] → 12-methyl-3-oxo-tetra-decanoyl-ACP + acyl carrier protein + CO2  (cytosol)
   Genes: g.2662.peg.2378 and g.2662.peg.2775
   MetaNetX MNXR47558

51. 12-methyl-3-oxo-tetra-decanoyl-ACPNADP+ oxidoreductase, EC 1.1.1.100
   12-methyl-3-oxo-tetra-decanoyl-ACP + H+ + NADPH ⇌ 12-methyl-3-hydroxy-tetra-decanoyl-ACP + NADP+  (cytosol)
   Genes: g.2662.peg.644 or g.2662.peg.1977 or g.2662.peg.2779 or g.2662.peg.2904
   MetaNetX MNXR27650

52. 12-methyl-3-hydroxy-tetra-decanoyl-ACP hydro-lyase, EC 4.2.1.59
   12-methyl-3-hydroxy-tetra-decanoyl-ACP → 12-methyl-trans-tetra-dec-2-enoyl-ACP + H2O  (cytosol)
   Genes: g.2662.peg.2053
   MetaNetX MNXR27651

53. 12-methyl-trans-tetra-dec-2-enoyl-ACPNAD+ oxidoreductase (A-specific), EC 1.3.1.9
   12-methyl-trans-tetra-dec-2-enoyl-ACP + H+ + NADH → 12-methyl-tetra-decanoyl-ACP + NAD+  (cytosol)
   MetaNetX MNXR27711

54. 12-methyl-tetra-decanoyl-ACPmalonyl-[acyl-carrier-protein] C-acyltransferase (decarboxylating), EC 2.3.1.41
   12-methyl-tetra-decanoyl-ACP + H+ + Malonyl-[acyl-carrier protein] → 14-methyl-3-oxo-hexa-decanoyl-ACP + acyl carrier protein + CO2  (cytosol)
   Genes: g.2662.peg.2378 and g.2662.peg.2775
   MetaNetX MNXR47559

55. 14-methyl-3-oxo-hexa-decanoyl-ACPNADP+ oxidoreductase, EC 1.1.1.100
   14-methyl-3-oxo-hexa-decanoyl-ACP + H+ + NADPH ⇌ 14-methyl-3-hydroxy-hexa-decanoyl-ACP + NADP+  (cytosol)
   Genes: g.2662.peg.644 or g.2662.peg.1977 or g.2662.peg.2779 or g.2662.peg.2904
   MetaNetX MNXR27654

56. 14-methyl-3-hydroxy-hexa-decanoyl-ACP hydro-lyase, EC 4.2.1.59
   14-methyl-3-hydroxy-hexa-decanoyl-ACP → 14-methyl-trans-hexa-dec-2-enoyl-ACP + H2O  (cytosol)
   Genes: g.2662.peg.2053
   MetaNetX MNXR27655

57. 14-methyl-trans-hexa-dec-2-enoyl-ACPNAD+ oxidoreductase (A-specific), EC 1.3.1.9
   14-methyl-trans-hexa-dec-2-enoyl-ACP + H+ + NADH → 14-methyl-hexa-decanoyl-ACP + NAD+  (cytosol)
   MetaNetX MNXR27712

58. 4-methyl-pentanoyl-ACPmalonyl-[acyl-carrier-protein] C-acyltransferase (decarboxylating), EC 2.3.1.41
   4-methyl-pentanoyl-ACP + H+ + Malonyl-[acyl-carrier protein] → 6-methyl-3-oxo-heptanoyl-ACP + acyl carrier protein + CO2  (cytosol)
   Genes: g.2662.peg.2378 and g.2662.peg.2775
   MetaNetX MNXR47569

59. 6-methyl-3-oxo-heptanoyl-ACPNADP+ oxidoreductase, EC 1.1.1.100
   6-methyl-3-oxo-heptanoyl-ACP + H+ + NADPH ⇌ 6-methyl-3-hydroxy-heptanoyl-ACP + NADP+  (cytosol)
   Genes: g.2662.peg.644 or g.2662.peg.1977 or g.2662.peg.2779 or g.2662.peg.2904
   MetaNetX MNXR27688

60. 6-methyl-3-hydroxy-heptanoyl-ACP hydro-lyase, EC 4.2.1.59
   6-methyl-3-hydroxy-heptanoyl-ACP → 6-methyl-trans-hept-2-enoyl-ACP + H2O  (cytosol)
   Genes: g.2662.peg.2053
   MetaNetX MNXR27689

61. 6-methyl-heptanoyl-ACPmalonyl-[acyl-carrier-protein] C-acyltransferase (decarboxylating), EC 2.3.1.41
   6-methyl-heptanoyl-ACP + H+ + Malonyl-[acyl-carrier protein] → 8-methyl-3-oxo-nonanoyl-ACP + acyl carrier protein + CO2  (cytosol)
   Genes: g.2662.peg.2378 and g.2662.peg.2775
   MetaNetX MNXR47570

62. 8-methyl-3-oxo-nonanoyl-ACPNADP+ oxidoreductase, EC 1.1.1.100
   8-methyl-3-oxo-nonanoyl-ACP + H+ + NADPH ⇌ 8-methyl-3-hydroxy-nonanoyl-ACP + NADP+  (cytosol)
   Genes: g.2662.peg.644 or g.2662.peg.1977 or g.2662.peg.2779 or g.2662.peg.2904
   MetaNetX MNXR27692

63. 8-methyl-3-hydroxy-nonanoyl-ACP hydro-lyase, EC 4.2.1.59
   8-methyl-3-hydroxy-nonanoyl-ACP → 8-methyl-trans-non-2-enoyl-ACP + H2O  (cytosol)
   Genes: g.2662.peg.2053
   MetaNetX MNXR27693

64. 8-methyl-nonanoyl-ACPmalonyl-[acyl-carrier-protein] C-acyltransferase (decarboxylating), EC 2.3.1.41
   8-methyl-nonanoyl-ACP + H+ + Malonyl-[acyl-carrier protein] → 10-methyl-3-oxo-undecanoyl-ACP + acyl carrier protein + CO2  (cytosol)
   Genes: g.2662.peg.2378 and g.2662.peg.2775
   MetaNetX MNXR47571

65. 10-methyl-3-oxo-undecanoyl-ACPNADP+ oxidoreductase, EC 1.1.1.100
   10-methyl-3-oxo-undecanoyl-ACP + H+ + NADPH ⇌ 10-methyl-3-hydroxy-undecanoyl-ACP + NADP+  (cytosol)
   Genes: g.2662.peg.644 or g.2662.peg.1977 or g.2662.peg.2779 or g.2662.peg.2904
   MetaNetX MNXR27696

66. 10-methyl-3-hydroxy-undecanoyl-ACP hydro-lyase, EC 4.2.1.59
   10-methyl-3-hydroxy-undecanoyl-ACP → 10-methyl-trans-undec-2-enoyl-ACP + H2O  (cytosol)
   Genes: g.2662.peg.2053
   MetaNetX MNXR27697

67. 3-hydroxyacyl-CoA ((R)-3-hydroxybutanoyl-CoA), EC 4.2.1.55
   (R)-3-hydroxybutanoyl-CoA(4-) ⇌ crotonoyl-CoA(4-) + H2O  (cytosol)
   Genes: g.2662.peg.42
   MetaNetX MNXR154

68. 3-hydroxyacyl-CoA dehydratase (3-hydroxybutanoyl-CoA), EC 4.2.1.17
   (S)-3-hydroxybutanoyl-CoA(4-) ⇌ crotonoyl-CoA(4-) + H2O  (cytosol)
   MetaNetX MNXR1863

69. fatty-acid--CoA ligase (tetradecanoate)
   ATP + CoA + tetradecanoate (n-C14:0) ⇌ AMP + Diphosphate + Tetradecanoyl-CoA (n-C14:0CoA)  (cytosol)
   Genes: g.2662.peg.3491
   MetaNetX MNXR99145

70. C160 Fatty Acid Activation, EC 6.2.1.3
   ATP + CoA + Hexadecanoate (n-C16:0) → AMP + Palmitoyl-CoA (n-C16:0CoA) + Diphosphate  (cytosol)
   Genes: g.2662.peg.3491

71. Fatty-Acid- Coenzyme A Ligase (Hexadecenoate)
   ATP + CoA + Hexadecenoate (n-C16:1) ⇌ AMP + Hexadecenoyl-CoA (n-C16:1CoA) + Diphosphate  (cytosol)
   Genes: g.2662.peg.3491
   MetaNetX MNXR99156

72. C180 Fatty Acid Activation, EC 6.2.1.3
   ATP + CoA + octadecanoate (n-C18:0) → AMP + Diphosphate + Stearoyl-CoA (n-C18:0CoA)  (cytosol)
   Genes: g.2662.peg.3491

73. C181 Fatty Acid Activation, EC 6.2.1.3
   ATP + CoA + octadecenoate (n-C18:1) → AMP + Octadecenoyl-CoA (n-C18:1CoA) + Diphosphate  (cytosol)
   Genes: g.2662.peg.3491

74. fatty-acid--CoA ligase (ANTEISO15), EC 6.2.1.3
   ATP + CoA + Fatty acid (Anteiso-C15:0) ⇌ fa4coa,Anteiso-C15:0 CoA Anteisopentadecanoyl-CoA + AMP + Diphosphate  (cytosol)
   Genes: g.2662.peg.3491
   MetaNetX MNXR27602

75. fatty-acid--CoA ligase (ANTEISO17), EC 6.2.1.3
   ATP + CoA + Fatty acid (Anteiso-C17:0) ⇌ fa12coa,Anteiso-C17:0 CoA Anteisoheptadecanoyl-CoA + AMP + Diphosphate  (cytosol)
   Genes: g.2662.peg.3491
   MetaNetX MNXR27605

76. fatty-acid--CoA ligase (ISO14), EC 6.2.1.3
   ATP + CoA + Fatty acid (Iso-C14:0) ⇌ AMP + fa1coa,Iso-C14:0 CoA Isotetradecanoyl-CoA + Diphosphate  (cytosol)
   Genes: g.2662.peg.3491
   MetaNetX MNXR27601

77. fatty-acid--CoA ligase (ISO15), EC 6.2.1.3
   ATP + CoA + Fatty acid (Iso-C15:0) ⇌ AMP + fa3coa,Iso-C15:0 CoA Isopentadecanoyl-CoA + Diphosphate  (cytosol)
   Genes: g.2662.peg.3491
   MetaNetX MNXR27603

78. fatty-acid--CoA ligase (ISO16), EC 6.2.1.3
   ATP + CoA + Fatty acid (iso-C16:0) ⇌ AMP + fa6coa,Iso-C16:0 CoA Isohexadecanoyl-CoA + Diphosphate  (cytosol)
   Genes: g.2662.peg.3491
   MetaNetX MNXR27604

79. fatty-acid--CoA ligase (ISO17), EC 6.2.1.3
   ATP + CoA + Fatty acid (Iso-C17:0) ⇌ AMP + fa11coa, Iso-C17:0 CoA Isoheptadecanoyl-CoA + Diphosphate  (cytosol)
   Genes: g.2662.peg.3491
   MetaNetX MNXR27606

80. 3-hydroxyacyl-CoA dehydrogenase (acetoacetyl-CoA), EC 1.1.1.35
   Acetoacetyl-CoA + H+ + NADH ⇌ (S)-3-hydroxybutanoyl-CoA(4-) + NAD+  (cytosol)
   MetaNetX MNXR2899

81. beta-ketoacyl-ACP synthase, EC 2.3.1.41
   Acetyl-ACP + H+ + Malonyl-[acyl-carrier protein] → acyl carrier protein + Acetoacetyl-ACP + CO2  (cytosol)
   Genes: g.2662.peg.2378 and g.2662.peg.2775
   MetaNetX MNXR83172

82. 3-oxoacyl-[acyl-carrier-protein] reductase (n-C4:0), EC 1.1.1.100
   Acetoacetyl-ACP + H+ + NADPH ⇌ (3R)-3-Hydroxyacyl-[acyl-carrier protein] + NADP+  (cytosol)
   Genes: g.2662.peg.644 or g.2662.peg.1977 or g.2662.peg.2779 or g.2662.peg.2904
   MetaNetX MNXR74285

83. 3-hydroxyacyl-[acyl-carrier-protein] dehydratase (n-C4:0), EC 4.2.1.59
   (3R)-3-Hydroxyacyl-[acyl-carrier protein] → But-2-enoyl-[acyl-carrier protein] + H2O  (cytosol)
   Genes: g.2662.peg.2053
   MetaNetX MNXR71008

84. enoyl-[acyl-carrier-protein] reductase (NADH) (n-C4:0), EC 1.3.1.9
   But-2-enoyl-[acyl-carrier protein] + H+ + NADH → Butyryl-ACP (n-C4:0ACP) + NAD+  (cytosol)

85. 3-oxoacyl-[acyl-carrier-protein] synthase (n-C6:0), EC 2.3.1.41
   Butyryl-ACP (n-C4:0ACP) + H+ + Malonyl-[acyl-carrier protein] → 3-Oxohexanoyl-[acyl-carrier protein] + acyl carrier protein + CO2  (cytosol)
   Genes: g.2662.peg.2378 and g.2662.peg.2775
   MetaNetX MNXR81385

86. 3-oxoacyl-[acyl-carrier-protein] reductase (n-C6:0), EC 1.1.1.100
   3-Oxohexanoyl-[acyl-carrier protein] + H+ + NADPH ⇌ (R)-3-Hydroxyhexanoyl-[acyl-carrier protein] + NADP+  (cytosol)
   Genes: g.2662.peg.644 or g.2662.peg.1977 or g.2662.peg.2779 or g.2662.peg.2904
   MetaNetX MNXR68190

87. 3-hydroxyacyl-[acyl-carrier-protein] dehydratase (n-C6:0), EC 4.2.1.59
   (R)-3-Hydroxyhexanoyl-[acyl-carrier protein] → H2O + trans-Hex-2-enoyl-[acyl-carrier protein]  (cytosol)
   Genes: g.2662.peg.2053
   MetaNetX MNXR68177

88. enoyl-[acyl-carrier-protein] reductase (NADH) (n-C6:0), EC 1.3.1.9
   H+ + NADH + trans-Hex-2-enoyl-[acyl-carrier protein] → Hexanoyl-ACP (n-C6:0ACP) + NAD+  (cytosol)
   MetaNetX MNXR68780

89. 3-oxoacyl-[acyl-carrier-protein] synthase (n-C8:0), EC 2.3.1.41
   H+ + Hexanoyl-ACP (n-C6:0ACP) + Malonyl-[acyl-carrier protein] → 3-Oxooctanoyl-[acyl-carrier protein] + acyl carrier protein + CO2  (cytosol)
   Genes: g.2662.peg.2378 and g.2662.peg.2775
   MetaNetX MNXR81386

90. 3-oxoacyl-[acyl-carrier-protein] reductase (n-C8:0), EC 1.1.1.100
   3-Oxooctanoyl-[acyl-carrier protein] + H+ + NADPH ⇌ (R)-3-Hydroxyoctanoyl-[acyl-carrier protein] + NADP+  (cytosol)
   Genes: g.2662.peg.644 or g.2662.peg.1977 or g.2662.peg.2779 or g.2662.peg.2904
   MetaNetX MNXR68191

91. 3-hydroxyacyl-[acyl-carrier-protein] dehydratase (n-C8:0), EC 4.2.1.59
   (R)-3-Hydroxyoctanoyl-[acyl-carrier protein] → H2O + trans-Oct-2-enoyl-[acyl-carrier protein]  (cytosol)
   Genes: g.2662.peg.2053
   MetaNetX MNXR68178

92. enoyl-[acyl-carrier-protein] reductase (NADH) (n-C8:0), EC 1.3.1.9
   H+ + NADH + trans-Oct-2-enoyl-[acyl-carrier protein] → NAD+ + Octanoyl-ACP (n-C8:0ACP)  (cytosol)
   MetaNetX MNXR68782

93. 3-oxoacyl-[acyl-carrier-protein] synthase (n-C10:0), EC 2.3.1.41
   H+ + Malonyl-[acyl-carrier protein] + Octanoyl-ACP (n-C8:0ACP) → 3-Oxodecanoyl-[acyl-carrier protein] + acyl carrier protein + CO2  (cytosol)
   Genes: g.2662.peg.2378 and g.2662.peg.2775
   MetaNetX MNXR81380

94. 3-oxoacyl-[acyl-carrier-protein] reductase (n-C10:0), EC 1.1.1.100
   3-Oxodecanoyl-[acyl-carrier protein] + H+ + NADPH ⇌ (R)-3-Hydroxydecanoyl-[acyl-carrier protein] + NADP+  (cytosol)
   Genes: g.2662.peg.644 or g.2662.peg.1977 or g.2662.peg.2779 or g.2662.peg.2904
   MetaNetX MNXR68183

95. 3-hydroxyacyl-[acyl-carrier-protein] dehydratase (n-C10:0), EC 4.2.1.59
   (R)-3-Hydroxydecanoyl-[acyl-carrier protein] → H2O + trans-Dec-2-enoyl-[acyl-carrier protein]  (cytosol)
   Genes: g.2662.peg.2053
   MetaNetX MNXR68167

96. enoyl-[acyl-carrier-protein] reductase (NADH) (n-C10:0), EC 1.3.1.9
   H+ + NADH + trans-Dec-2-enoyl-[acyl-carrier protein] → Decanoyl-ACP (n-C10:0ACP) + NAD+  (cytosol)
   MetaNetX MNXR68768

97. 3-oxoacyl-[acyl-carrier-protein] synthase (n-C12:0), EC 2.3.1.41
   Decanoyl-ACP (n-C10:0ACP) + H+ + Malonyl-[acyl-carrier protein] → 3-Oxododecanoyl-[acyl-carrier protein] + acyl carrier protein + CO2  (cytosol)
   Genes: g.2662.peg.2378 and g.2662.peg.2775
   MetaNetX MNXR81381

98. 3-oxoacyl-[acyl-carrier-protein] reductase (n-C12:0), EC 1.1.1.100
   3-Oxododecanoyl-[acyl-carrier protein] + H+ + NADPH ⇌ (R)-3-Hydroxydodecanoyl-[acyl-carrier protein] + NADP+  (cytosol)
   Genes: g.2662.peg.644 or g.2662.peg.1977 or g.2662.peg.2779 or g.2662.peg.2904
   MetaNetX MNXR68184

99. 3-hydroxyacyl-[acyl-carrier-protein] dehydratase (n-C12:0), EC 4.2.1.59
   (R)-3-Hydroxydodecanoyl-[acyl-carrier protein] → H2O + trans-Dodec-2-enoyl-[acyl-carrier protein]  (cytosol)
   Genes: g.2662.peg.2053
   MetaNetX MNXR68168

100. enoyl-[acyl-carrier-protein] reductase (NADH) (n-C12:0), EC 1.3.1.9
   H+ + NADH + trans-Dodec-2-enoyl-[acyl-carrier protein] → Dodecanoyl-ACP (n-C12:0ACP) + NAD+  (cytosol)
   MetaNetX MNXR68770

101. 3-oxoacyl-[acyl-carrier-protein] synthase (n-C14:0), EC 2.3.1.41
   Dodecanoyl-ACP (n-C12:0ACP) + H+ + Malonyl-[acyl-carrier protein] → 3-Oxotetradecanoyl-[acyl-carrier protein] + acyl carrier protein + CO2  (cytosol)
   Genes: g.2662.peg.2378 and g.2662.peg.2775
   MetaNetX MNXR81382

102. 3-oxoacyl-[acyl-carrier-protein] reductase (n-C14:0), EC 1.1.1.100
   3-Oxotetradecanoyl-[acyl-carrier protein] + H+ + NADPH ⇌ (R)-3-Hydroxytetradecanoyl-[acyl-carrier protein] + NADP+  (cytosol)
   Genes: g.2662.peg.644 or g.2662.peg.1977 or g.2662.peg.2779 or g.2662.peg.2904
   MetaNetX MNXR68185

103. 3-hydroxyacyl-[acyl-carrier-protein] dehydratase (n-C14:0), EC 4.2.1.59
   (R)-3-Hydroxytetradecanoyl-[acyl-carrier protein] → H2O + trans-Tetradec-2-enoyl-[acyl-carrier protein]  (cytosol)
   Genes: g.2662.peg.2053
   MetaNetX MNXR68170

104. enoyl-[acyl-carrier-protein] reductase (NADH) (n-C14:0), EC 1.3.1.9
   H+ + NADH + trans-Tetradec-2-enoyl-[acyl-carrier protein] → Myristoyl-ACP (n-C14:0ACP) + NAD+  (cytosol)
   MetaNetX MNXR68773

105. 3-oxoacyl-[acyl-carrier-protein] synthase (n-C16:0), EC 2.3.1.41
   H+ + Malonyl-[acyl-carrier protein] + Myristoyl-ACP (n-C14:0ACP) → 3-Oxohexadecanoyl-[acyl-carrier protein] + acyl carrier protein + CO2  (cytosol)
   Genes: g.2662.peg.2378 and g.2662.peg.2775
   MetaNetX MNXR81383

106. 3-oxoacyl-[acyl-carrier-protein] reductase (n-C16:0), EC 1.1.1.100
   3-Oxohexadecanoyl-[acyl-carrier protein] + H+ + NADPH ⇌ R-3-hydroxypalmitoyl-[acyl-carrier protein] + NADP+  (cytosol)
   Genes: g.2662.peg.644 or g.2662.peg.1977 or g.2662.peg.2779 or g.2662.peg.2904
   MetaNetX MNXR68186

107. 3-hydroxyacyl-[acyl-carrier-protein] dehydratase (n-C16:0), EC 4.2.1.59
   R-3-hydroxypalmitoyl-[acyl-carrier protein] → H2O + trans-Hexadec-2-enoyl-[acyl-carrier protein]  (cytosol)
   Genes: g.2662.peg.2053
   MetaNetX MNXR68172

108. enoyl-[acyl-carrier-protein] reductase (NADH) (n-C16:0), EC 1.3.1.9
   H+ + NADH + trans-Hexadec-2-enoyl-[acyl-carrier protein] → NAD+ + Palmitoyl-ACP (n-C16:0ACP)  (cytosol)
   MetaNetX MNXR74372

109. 3-oxoacyl-[acyl-carrier-protein] synthase (n-C18:0), EC 2.3.1.41
   H+ + Malonyl-[acyl-carrier protein] + Palmitoyl-ACP (n-C16:0ACP) → 3-Oxooctadecanoyl-[acyl-carrier protein] + acyl carrier protein + CO2  (cytosol)
   Genes: g.2662.peg.2378 and g.2662.peg.2775
   MetaNetX MNXR79893

110. 3-oxoacyl-[acyl-carrier-protein] reductase (n-C18:0), EC 1.1.1.100
   3-Oxooctadecanoyl-[acyl-carrier protein] + H+ + NADPH ⇌ (R)-3-Hydroxyoctadecanoyl-[acyl-carrier protein] + NADP+  (cytosol)
   Genes: g.2662.peg.644 or g.2662.peg.1977 or g.2662.peg.2779 or g.2662.peg.2904
   MetaNetX MNXR27735

111. 3-hydroxyacyl-[acyl-carrier-protein] dehydratase (n-C18:0), EC 4.2.1.59
   (R)-3-Hydroxyoctadecanoyl-[acyl-carrier protein] → H2O + trans-octadec-2-enoyl-[acyl-carrier protein]  (cytosol)
   Genes: g.2662.peg.2053
   MetaNetX MNXR27736

112. enoyl-[acyl-carrier-protein] reductase (NADH) (n-C18:0), EC 1.3.1.9
   H+ + NADH + trans-octadec-2-enoyl-[acyl-carrier protein] → NAD+ + Octadecanoyl-ACP (n-C18:0ACP)  (cytosol)
   MetaNetX MNXR27738

Genes: g.2662.peg.2053, g.2662.peg.644, g.2662.peg.1977, g.2662.peg.2779, g.2662.peg.2904, g.2662.peg.2378, g.2662.peg.2775, g.2662.peg.42, g.2662.peg.3491